1235829.3 (emmamglass/Bacterial_Pathogens_GENRE_Database): Ubiquinone and other terpenoid-quinone biosynthesis
Organism: Streptococcus pyogenes A20
7 reactions and 3 genes.
The model file names no subsystems; reactions are grouped by the subsystem or pathway that their identifiers have in BiGG, VMH, KEGG or MetaCyc, so a group may be only a fragment of its pathway.
The model names genes by KEGG entries, such as cya:CYA_2254. These are probably homologs, not this organism's own genes.

1. RXN-2562 (rxn23800_c), EC 2.1.1.95
   delta-Tocopherol + S-Adenosyl-L-methionine => beta-Tocopherol + S-Adenosyl-homocysteine + H+  (cytosol)
   Genes: cya:CYA_2254

2. R05614 (rxn32357_c), EC 2.1.1.64
   2-Octaprenyl-3-methyl-5-hydroxy-6-methoxy-1,4-benzoquinone + S-Adenosyl-L-methionine <=> Ubiquinone-8 + S-Adenosyl-homocysteine + 3 H+  (cytosol)
   Genes: blau:DQQ01_10870

3. S-Adenosyl-L-Methionine:3-(All-Trans-Octaprenyl)Benzene-1,2-Diol 2-O-Methyltransferase (rxn03395_c), EC 2.1.1.222
   2-Octaprenyl-6-hydroxyphenol + S-Adenosyl-L-methionine <=> 2-Octaprenyl-6-methoxyphenol + S-Adenosyl-homocysteine + H+  (cytosol)
   Genes: blau:DQQ01_10870

4. S-Adenosyl-L-Methionine:3-Polyprenylcatechol 1-O-Methyltransferase; (rxn33220_c), EC 2.1.1.-, 2.1.1.222
   3-Polyprenylcatechol + S-Adenosyl-L-methionine <=> 2-Polyprenyl-6-methoxyphenol + S-Adenosyl-homocysteine + H+  (cytosol)
   Genes: blau:DQQ01_10870

5. R08781 (rxn15785_c), EC 2.1.1.114, 2.1.1.64
   2-Polyprenyl-3-methyl-5-hydroxy-6-methoxy-1,4-benzoquinone + S-Adenosyl-L-methionine <=> Q + S-Adenosyl-homocysteine  (cytosol)
   Genes: blau:DQQ01_10870

6. S-adenosyl-L-methionine:gamma-tocopherol 5-O-methyltransferase (rxn27334_c), EC 2.1.1.95
   gamma-Tocopherol + S-Adenosyl-L-methionine => Vitamin E + S-Adenosyl-homocysteine + H+  (cytosol)
   Genes: cya:CYA_2254

7. Tyrosine Transaminase (rxn37937_c), EC 2.6.1.1, 2.6.1.5, 2.6.1.57
   2-Oxoglutarate + L-Tyrosine <=> p-hydroxyphenylpyruvate + L-Glutamate  (cytosol)
   Genes: mdv:C5Q96_00430